beta-Alanine metabolism - Chryseobacterium sp. IHB B 17019
KEGG pathway cih00410
Organism: Chryseobacterium sp. IHB B 17019 (Prokaryotes > Bacteria > Bacteroidota > Chryseobacterium)
Derived from the reference map by orthology, which does not show that the pathway is active here.
Class: Metabolism > Metabolism of other amino acids

Reactions:
beta-Alanine => Pantothenate. ATP + (R)-Pantoate + beta-Alanine <=> AMP + Diphosphate + Pantothenate (R02473, EC 6.3.2.1). Catalysed by pantoate--beta-alanine ligase: ATE47_00945.
L-Aspartate => beta-Alanine. L-Aspartate <=> beta-Alanine + CO2 (R00489, EC 4.1.1.11). Catalysed by aspartate 1-decarboxylase: ATE47_11615.
